Gut microbiome atlas model msp_0110: Glycerolipid metabolism
Organism: Bilophila wadsworthia (metagenomic species pangenome msp_0110)
12 reactions.
The model file names no subsystems; reactions are grouped by the subsystem or pathway that their identifiers have in BiGG, VMH, KEGG or MetaCyc, so a group may be only a fragment of its pathway.

- NADH + H+ + D-Glyceraldehyde → NAD + Glycerol in the cytosol. Glycerol:NAD+ oxidoreductase (EC 1.1.1.1, 1.1.1.2, 1.1.1.21, 1.1.1.72), no gene assigned.
- ATP + Glycerol → ADP + Glycerol-3-phosphate in the cytosol. ATP:glycerol 3-phosphotransferase (EC 2.7.1.30), no gene assigned.
- Glycerol-3-phosphate + Acyl-CoA → CoA + 1-Acyl-sn-glycerol 3-phosphate in the cytosol. acyl-CoA:sn-glycerol-3-phosphate 1-O-acyltransferase (EC 2.3.1.15), no gene assigned.
- 1-Acyl-sn-glycerol 3-phosphate + Acyl-CoA → CoA + 1,2-diacyl-sn-glycerol 3-phosphate in the cytosol. 1-acylglycerol-3-phosphate O-acyltransferase (EC 2.3.1.51), no gene assigned.
- NADPH + H+ + D-Glyceraldehyde → NADP + Glycerol in the cytosol. Glycerol:NADP+ oxidoreductase (EC 1.1.1.1, 1.1.1.2, 1.1.1.21, 1.1.1.72), no gene assigned.
- H2O + NAD + D-Glyceraldehyde → NADH + 2 H+ + Glycerate in the cytosol. D-Glyceraldehyde:NAD+ oxidoreductase (EC 1.2.1.3), no gene assigned.
- NADH + H+ + 3-Hydroxypropanal → NAD + 1,3-Propanediol in the cytosol. propane-1,3-diol:NAD+ 1-oxidoreductase (EC 1.1.1.202), no gene assigned.
- H2O + DGDG → Galactose + MGDG in the cytosol. Digalactosyl-diacylglycerol galactohydrolase (EC 3.2.1.22), no gene assigned.
- ATP + 1,2-Diacyl-sn-glycerol → ADP + 1,2-diacyl-sn-glycerol 3-phosphate in the cytosol. ATP:1,2-diacylglycerol 3-phosphotransferase (EC 2.7.1.107), no gene assigned.
- UDP-glucose + 1,2-Diacyl-sn-glycerol ⇌ UDP + Glcbeta1->3acyl2Gro in the cytosol. UDPglucose:1,2-diacylglycerol 3-D-glucosyltransferase (EC 2.4.1.157), no gene assigned.
- UDP-glucose + Glcbeta1->3acyl2Gro ⇌ UDP + Diglucosyl-diacylglycerol in the cytosol. Diglucosyl diacylglycerol synthase (EC 2.4.1.-), no gene assigned.
- Phosphatidylglycerol + Diglucosyl-diacylglycerol ⇌ 1,2-Diacyl-sn-glycerol + Glycerophosphoglycoglycerolipid in the cytosol. Phosphatidylglycerol:membrane-derived-oligosaccharide-D-glucose (EC 2.7.8.20), no gene assigned.